One subsystem of Model Exported from COBRA Toolbox (pauljensen/tigerpy), a genome-scale metabolic model of an organism or community that the file does not name: 3 reactions and 3 genes.
The model file names no subsystems; reactions are grouped by the subsystem or pathway that their identifiers have in BiGG, VMH, KEGG or MetaCyc, so a group may be only a fragment of its pathway.

1. L-Glutamate racemase, EC 5.1.1.3
   L-Glutamate <=> D-Glutamate  (cytosol)
   Genes: SMU_1718

2. UDP-N-acetylmuramoyl-L-alanine:D-glutamate ligase(ADP-forming), EC 6.3.2.9
   ATP + D-Glutamate + UDP-N-acetylmuramoyl-L-alanine => Phosphate + H+ + ADP + UDP-N-acetylmuramoyl-L-alanyl-D-glutamate  (cytosol)
   Genes: SMU_548

3. UDP-N-acetylmuramate:L-alanine ligase (ADP-forming), EC 6.3.2.8
   ATP + L-Alanine + UDP-MurNAc => Phosphate + H+ + ADP + UDP-N-acetylmuramoyl-L-alanine  (cytosol)
   Genes: SMU_1731

Subsystem: D-Glutamine and D-glutamate metabolism